Sulfur metabolism in Bordetella parapertussis (strain Bpp5)
Subsystem of Path2Models BMID000000142348, a genome-scale metabolic model of Bordetella parapertussis (strain Bpp5). It holds 10 reactions and 9 genes.
The model assigns no subsystems; reactions are grouped by the KEGG pathway of their KEGG reaction, so a group may be only a fragment of its pathway. Arrows are two-way because the pipeline did not curate directions.

reaction | equation | compartment | EC | gene rule | PMID
O3-acetyl-L-serine:hydrogen-sulfide 2-amino-2-carboxyethyltransferase | acetate + L-cysteine zwitterion <=> O-acetyl-L-serine zwitterion + hydrogen sulfide | intracellular | 2.5.1.47, 2.5.1.49, 2.5.1.65, 4.2.99.8 | BN117_1665 | -
acetyl-CoA:L-serine O-acetyltransferase | CoA + O-acetyl-L-serine zwitterion <=> acetyl-CoA(4-) + L-serine | intracellular | 2.3.1.30 | BN117_1505 | -
hydrogen-sulfide:NADP+ oxidoreductase | 3 H2O + 3 NADP(+) + hydrogen sulfide <=> 3 H(+) + 3 NADPH + HSO(3)(-) | intracellular | 1.8.1.2, 1.8.2.2 | BN117_0392 or BN117_3035 | -
Taurine, 2-oxoglutarate:O2 oxidoreductase (sulfite-forming) | CO(2) + ammonioacetaldehyde + succinate(2-) + HSO(3)(-) <=> 2-oxoglutarate + taurine + dioxygen | intracellular | 1.14.11.17 | BN117_3173 or BN117_4543 | -
adenosine 3',5'-bisphosphate,sulfite:oxidized-thioredoxin oxidoreductase (3'-phosphoadenosine-5'-phosphosulfate -forming) | H(+) + thioredoxin disulfide + adenosine 3',5'-bisphosphate + HSO(3)(-) <=> thioredoxin + 3'-phosphoadenosine-5'-phosphosulfate | intracellular | 1.8.4.8 | BN117_1676 | -
Hydrogen-sulfide:ferredoxin oxidoreductase | 8 H(+) + 3 reduced ferredoxin + HSO(3)(-) <=> 3 oxidized ferredoxin + 3 H2O + hydrogen sulfide | intracellular | 1.8.7.1 | BN117_0392 or BN117_3035 | -
hydrogen-sulfide:acceptor oxidoreductase | 3 H2O + hydrogen sulfide + an oxidized electron acceptor <=> 6 H(+) + AH2 + HSO(3)(-) | intracellular | 1.8.99.1 | BN117_0392 or BN117_3035 | -
ATP:sulfate adenylyltransferase | H(+) + ATP + sulfate <=> diphosphate(3-) + adenosine 5'-phosphosulfate | intracellular | 2.7.7.4 | BN117_1677 or BN117_1678 | -
ADP:sulfate adenylyltransferase | H(+) + sulfate + ADP <=> adenosine 5'-phosphosulfate + phosphate | intracellular | 2.7.7.5 | BN117_1677 or BN117_1678 | -
Adenylylsulfate sulfohydrolase | H2O + adenosine 5'-phosphosulfate <=> 2 H(+) + AMP + sulfate | intracellular | 3.6.2.1 | BN117_1677 or BN117_1678 | -

Genes: BN117_1677, BN117_1678, BN117_1665, BN117_1505, BN117_3173, BN117_4543, BN117_1676, BN117_0392, BN117_3035